NAD metabolism in Streptococcus mutans TCI 173
Subsystem of AGORA2 Streptococcus mutans TCI 173, a genome-scale metabolic model of Streptococcus mutans TCI 173, version 2.01. It holds 14 reactions and 16 genes.

1. NAD Kinase (NADK), EC 2.7.1.23
   ATP + NAD+ -> ADP + H+ + NADP+  (cytosol)
   Genes: K97_RS0104625

2. NAD kinase (dTTP) (NADK2), EC 2.7.1.23
   dTTP + NAD+ -> dTDP + H+ + NADP+  (cytosol)
   Genes: K97_RS0104625

3. nicotinamide-nucleotide adenylyltransferase (NMNAT), EC 2.7.7.1, 2.7.7.18
   ATP + H+ + NMN -> NAD+ + Diphosphate  (cytosol)
   Genes: K97_RS0107930

4. NMN phosphatase (NMNPH), EC 3.1.3.2
   ADP + H+ + NMN -> ATP + N-Ribosylnicotinamide  (cytosol)
   Genes: K97_RS0105080

5. Purine-Nucleoside Phosphorylase (PNP), EC 2.4.2.-, 2.4.2.1
   phosphate + N-Ribosylnicotinamide <-> H+ + Nicotinamide + alpha-D-Ribose 1-phosphate  (cytosol)
   Genes: (K97_RS0105455 or K97_RS0105445) or K97_RS0105455 or (WP_002267459.1 or WP_002268687.1 or deoD [WP_002263215.1])

6. nicotinamidase (NNAM), EC 3.5.1.19
   H2O + Nicotinamide -> Nicotinate + Ammonium  (cytosol)
   Genes: K97_RS0108005

7. NAPRTase (NAPRT), EC 2.4.2.11
   H+ + Nicotinate + 5-Phospho-alpha-D-ribose 1-diphosphate -> Nicotinate D-ribonucleotide + Diphosphate  (cytosol)
   Genes: K97_RS0102020 or WP_019805844.1

8. Nicotinate-Nucleotide Adenylyltransferase (NNATr), EC 2.7.7.1, 2.7.7.18
   ATP + H+ + Nicotinate D-ribonucleotide -> Deamino-NAD+ + Diphosphate  (cytosol)
   Genes: K97_RS0107930 or K97_RS0107930

9. NAD synthase (nh3) (NADS1), EC 6.3.1.5, 6.3.5.1
   ATP + Deamino-NAD+ + Ammonium -> AMP + H+ + NAD+ + Diphosphate  (cytosol)
   Genes: K97_RS0102025 or WP_002267555.1

10. NAD Synthase (Glutamine-Hydrolysing) (NADS2), EC 6.3.5.1
   ATP + Deamino-NAD+ + L-glutamine + H2O -> AMP + L-glutamate + H+ + NAD+ + Diphosphate  (cytosol)
   Genes: WP_002267555.1

11. Nicotinate-nucleotide dimethylbenzimidazole phosphoribosyltransferase (NNDMBRT), EC 2.4.2.21
   5,6-Dimethylbenzimidazole + Nicotinate D-ribonucleotide -> N1-(5-Phospho-alpha-D-ribosyl)-5,6-dimethylbenzimidazole + H+ + Nicotinate  (cytosol)

12. nucleotide phosphatase (NP1_r), EC 2.4.2.1
   H+ + Nicotinate + alpha-D-Ribose 1-phosphate <-> Nicotinate D-ribonucleoside + phosphate  (cytosol)
   Genes: (K97_RS0105455 or K97_RS0105445) or (WP_002267459.1 or WP_002268687.1 or deoD [WP_002263215.1])

13. Nicotinate D-Ribonucleotide Phosphohydrolase (NT5C), EC 3.1.3.-, 3.1.3.5
   H2O + Nicotinate D-ribonucleotide -> Nicotinate D-ribonucleoside + phosphate  (cytosol)
   Genes: WP_019805925.1 or K97_RS0105370

14. NADH peroxidase (NPR)
   Hydrogen peroxide + H+ + NADH -> 2 H2O + NAD+  (cytosol)
   Genes: K97_RS0104955 or K97_RS0104955

Genes: K97_RS0104625, K97_RS0102025, WP_002267555.1, K97_RS0102020, WP_019805844.1, K97_RS0107930, K97_RS0105080, K97_RS0108005, K97_RS0105455, K97_RS0105445, WP_002267459.1, WP_002268687.1, deoD, K97_RS0104955, WP_019805925.1, K97_RS0105370